Metabolic pathways - Promicromonospora sp. Populi (part 2 of 4)
KEGG pathway prou01100
Organism: Promicromonospora sp. Populi (Prokaryotes > Bacteria > Actinomycetota > Promicromonospora)
Derived from the reference map by orthology, which does not show that the pathway is active here.
Only part of this genome's gene assignments is listed here.

Adenine ribonucleotide biosynthesis, IMP => ADP,ATP (module M00049, complete in this genome)
2) N6-(1,2-Dicarboxyethyl)-AMP <=> AMP. Reaction R01083.
3) AMP <=> ADP. ATP + AMP <=> 2 ADP (R00127, EC 2.7.4.3). Catalysed by adenylate kinase: AB1046_19920.
4) ADP <=> ATP. ATP + NDP <=> ADP + Nucleoside triphosphate (R00331, EC 2.7.4.6). Catalysed by nucleoside-diphosphate kinase: ndk.

Proline biosynthesis, glutamate => proline (module M00015, complete in this genome)
1) L-Glutamate <=> L-Glutamyl 5-phosphate. ATP + L-Glutamate <=> ADP + L-Glutamyl 5-phosphate (R00239, EC 2.7.2.11). Catalysed by glutamate 5-kinase: proB (AB1046_10885).
2) L-Glutamyl 5-phosphate <=> L-Glutamate 5-semialdehyde. Reaction R03313.
3) L-Glutamate 5-semialdehyde <=> (S)-1-Pyrroline-5-carboxylate. L-Glutamate 5-semialdehyde <=> (S)-1-Pyrroline-5-carboxylate + H2O (R03314). Non-enzymatic.
4) (S)-1-Pyrroline-5-carboxylate <=> L-Proline. L-Proline + NADP+ <=> (S)-1-Pyrroline-5-carboxylate + NADPH + H+ (R01251, EC 1.5.1.2). Catalysed by pyrroline-5-carboxylate reductase: proC (AB1046_19120).

GDP-Man biosynthesis, Fru-6P => GDP-Man (module M01000, complete in this genome)
1) D-Fructose 6-phosphate <=> D-Mannose 6-phosphate. D-Mannose 6-phosphate <=> D-Fructose 6-phosphate (R00772, EC 5.3.1.8). Catalysed by mannose-6-phosphate isomerase: manA (AB1046_12480).
2) D-Mannose 6-phosphate <=> D-Mannose 1-phosphate (R01818, EC 5.4.2.8). Catalysed by phosphomannomutase: AB1046_22390.
3) D-Mannose 1-phosphate <=> GDP-mannose. Reaction R00885.

beta-Oxidation (module M00087, partly present)
1) Palmitoyl-CoA <=> trans-Hexadec-2-enoyl-CoA. Palmitoyl-CoA + FAD <=> trans-Hexadec-2-enoyl-CoA + FADH2 (R01279, EC 1.3.8.7). Catalysed by acyl-CoA dehydrogenase: AB1046_08900.
2) trans-Hexadec-2-enoyl-CoA <=> (S)-3-Hydroxyhexadecanoyl-CoA. Reaction R04738.
3) (S)-3-Hydroxyhexadecanoyl-CoA <=> 3-Oxopalmitoyl-CoA. Reaction R04737.
4) 3-Oxopalmitoyl-CoA <=> Tetradecanoyl-CoA + Acetyl-CoA. Tetradecanoyl-CoA + Acetyl-CoA <=> CoA + 3-Oxopalmitoyl-CoA (R03991, EC 2.3.1.16). Catalysed by acetyl-CoA acyltransferase: AB1046_07025.
5) Tetradecanoyl-CoA <=> trans-Tetradec-2-enoyl-CoA. Tetradecanoyl-CoA + FAD <=> trans-Tetradec-2-enoyl-CoA + FADH2 (R03990, EC 1.3.8.7). Catalysed by acyl-CoA dehydrogenase: AB1046_08900.
6) trans-Tetradec-2-enoyl-CoA <=> (S)-3-Hydroxytetradecanoyl-CoA. Reaction R04740.
7) (S)-3-Hydroxytetradecanoyl-CoA <=> 3-Oxotetradecanoyl-CoA. Reaction R04739.
8) 3-Oxotetradecanoyl-CoA <=> Lauroyl-CoA + Acetyl-CoA. Lauroyl-CoA + Acetyl-CoA <=> CoA + 3-Oxotetradecanoyl-CoA (R03858, EC 2.3.1.16). Catalysed by acetyl-CoA acyltransferase: AB1046_07025.
9) Lauroyl-CoA <=> 2-trans-Dodecenoyl-CoA. Lauroyl-CoA + FAD <=> 2-trans-Dodecenoyl-CoA + FADH2 (R03857, EC 1.3.8.7). Catalysed by acyl-CoA dehydrogenase: AB1046_08900.
10) 2-trans-Dodecenoyl-CoA <=> (S)-3-Hydroxydodecanoyl-CoA. Reaction R04170.
11) (S)-3-Hydroxydodecanoyl-CoA <=> 3-Oxododecanoyl-CoA. Reaction R04741.
12) 3-Oxododecanoyl-CoA <=> Decanoyl-CoA + Acetyl-CoA. Decanoyl-CoA + Acetyl-CoA <=> CoA + 3-Oxododecanoyl-CoA (R04742, EC 2.3.1.16). Catalysed by acetyl-CoA acyltransferase: AB1046_07025.
13) Decanoyl-CoA <=> trans-Dec-2-enoyl-CoA. Decanoyl-CoA + FAD <=> trans-Dec-2-enoyl-CoA + FADH2 (R04754, EC 1.3.8.7). Catalysed by acyl-CoA dehydrogenase: AB1046_08900.
14) trans-Dec-2-enoyl-CoA <=> (S)-Hydroxydecanoyl-CoA. Reaction R04744.
15) (S)-Hydroxydecanoyl-CoA <=> 3-Oxodecanoyl-CoA. Reaction R04743.
16) 3-Oxodecanoyl-CoA <=> Octanoyl-CoA + Acetyl-CoA. Octanoyl-CoA + Acetyl-CoA <=> CoA + 3-Oxodecanoyl-CoA (R03778, EC 2.3.1.16). Catalysed by acetyl-CoA acyltransferase: AB1046_07025.
17) Octanoyl-CoA <=> trans-Oct-2-enoyl-CoA. Octanoyl-CoA + FAD <=> trans-Oct-2-enoyl-CoA + FADH2 (R03777, EC 1.3.8.7). Catalysed by acyl-CoA dehydrogenase: AB1046_08900.
18) trans-Oct-2-enoyl-CoA <=> (S)-3-Hydroxyoctanoyl-CoA. Reaction R04746.
19) (S)-3-Hydroxyoctanoyl-CoA <=> 3-Oxooctanoyl-CoA. Reaction R04745.
20) 3-Oxooctanoyl-CoA <=> Hexanoyl-CoA + Acetyl-CoA. Hexanoyl-CoA + Acetyl-CoA <=> CoA + 3-Oxooctanoyl-CoA (R04747, EC 2.3.1.16). Catalysed by acetyl-CoA acyltransferase: AB1046_07025.
21) Hexanoyl-CoA <=> trans-Hex-2-enoyl-CoA. Hexanoyl-CoA + FAD <=> trans-Hex-2-enoyl-CoA + FADH2 (R04751, EC 1.3.8.7). Catalysed by acyl-CoA dehydrogenase: AB1046_08900.
22) trans-Hex-2-enoyl-CoA <=> (S)-Hydroxyhexanoyl-CoA. Reaction R04749.
23) (S)-Hydroxyhexanoyl-CoA <=> 3-Oxohexanoyl-CoA. Reaction R04748.
24) 3-Oxohexanoyl-CoA <=> Butanoyl-CoA + Acetyl-CoA. Acetyl-CoA + Butanoyl-CoA <=> CoA + 3-Oxohexanoyl-CoA (R01177, EC 2.3.1.16). Catalysed by acetyl-CoA acyltransferase: AB1046_07025.
25) Butanoyl-CoA <=> Crotonoyl-CoA. Butanoyl-CoA + FAD <=> FADH2 + Crotonoyl-CoA (R01175, EC 1.3.8.7). Catalysed by acyl-CoA dehydrogenase: AB1046_08900.
26) Crotonoyl-CoA <=> (S)-3-Hydroxybutanoyl-CoA. Reaction R03026.
27) (S)-3-Hydroxybutanoyl-CoA <=> Acetoacetyl-CoA. Reaction R01975.
28) Acetoacetyl-CoA <=> Acetyl-CoA. 2 Acetyl-CoA <=> CoA + Acetoacetyl-CoA (R00238, EC 2.3.1.16). Catalysed by acetyl-CoA acyltransferase: AB1046_07025.

Pentose phosphate pathway (Pentose phosphate cycle) (module M00004, partly present)
1) beta-D-Glucose 6-phosphate <=> D-Glucono-1,5-lactone 6-phosphate. Reaction R02736 (zwf), as in step 1 of module M00006. Alternatively: Reaction R10907 (zwf), as in step 1 of module M00006.
2) D-Glucono-1,5-lactone 6-phosphate <=> 6-Phospho-D-gluconate. Reaction R02035 (pgl), as in step 2 of module M00006.
3) 6-Phospho-D-gluconate <=> D-Ribulose 5-phosphate. Reaction R01528 (gndA, gnd), as in step 3 of module M00006. Alternatively: Reaction R10221 (gndA, gnd), as in step 3 of module M00006.
4) D-Ribulose 5-phosphate <=> D-Xylulose 5-phosphate. Reaction R01529 (rpe), as in step 4 of module M00007.
5) From the product of step 3: D-Ribulose 5-phosphate <=> D-Ribose 5-phosphate. Reaction R01056.
6) D-Ribose 5-phosphate + D-Xylulose 5-phosphate <=> Sedoheptulose 7-phosphate + D-Glyceraldehyde 3-phosphate. Reaction R01641 (tkt), as in step 3 of module M00007.
7) Sedoheptulose 7-phosphate + D-Glyceraldehyde 3-phosphate <=> D-Erythrose 4-phosphate + D-Fructose 6-phosphate. Reaction R08575.
8) D-Erythrose 4-phosphate + D-Xylulose 5-phosphate <=> D-Fructose 6-phosphate + D-Glyceraldehyde 3-phosphate. Reaction R01067 (tkt), as in step 1 of module M00007.
9) D-Fructose 6-phosphate <=> alpha-D-Glucose 6-phosphate. alpha-D-Glucose 6-phosphate <=> D-Fructose 6-phosphate (R13199, EC 5.3.1.9). Catalysed by glucose-6-phosphate isomerase: pgi (AB1046_15315).
10) alpha-D-Glucose 6-phosphate <=> beta-D-Glucose 6-phosphate (R02739, EC 5.3.1.9). Catalysed by glucose-6-phosphate isomerase: pgi.

Gluconeogenesis, oxaloacetate => fructose-6P (module M00003, partly present)
1) Oxaloacetate <=> Phosphoenolpyruvate. GTP + Oxaloacetate <=> GDP + Phosphoenolpyruvate + CO2 (R00431, EC 4.1.1.32). Catalysed by phosphoenolpyruvate carboxykinase (GTP): AB1046_19025. Alternatively: ITP + Oxaloacetate <=> IDP + Phosphoenolpyruvate + CO2 (R00726, EC 4.1.1.32). Catalysed by phosphoenolpyruvate carboxykinase (GTP): AB1046_19025.
2) Phosphoenolpyruvate <=> 2-Phospho-D-glycerate. Reaction R00658 (eno), as in step 5 of module M00002.
3) 2-Phospho-D-glycerate <=> 3-Phospho-D-glycerate. Reaction R01518.
4) 3-Phospho-D-glycerate <=> 3-Phospho-D-glyceroyl phosphate. Reaction R01512 (pgk), as in step 3 of module M00002.
5) 3-Phospho-D-glyceroyl phosphate <=> D-Glyceraldehyde 3-phosphate. Reaction R01061 (gap), as in step 2 of module M00002.
6) D-Glyceraldehyde 3-phosphate <=> Glycerone phosphate. Reaction R01015 (tpiA), as in step 1 of module M00002.
7) Glycerone phosphate + D-Glyceraldehyde 3-phosphate <=> D-Fructose 1,6-bisphosphate. Reaction R01068.
8) D-Fructose 1,6-bisphosphate <=> D-Fructose 6-phosphate. Reaction R00762.

Siroheme biosynthesis, glutamyl-tRNA => siroheme (module M00846, partly present)
1) L-Glutamyl-tRNA(Glu) <=> (S)-4-Amino-5-oxopentanoate. Reaction R04109.
2) (S)-4-Amino-5-oxopentanoate <=> 5-Aminolevulinate. 5-Aminolevulinate <=> (S)-4-Amino-5-oxopentanoate (R02272, EC 5.4.3.8). Catalysed by glutamate-1-semialdehyde 2,1-aminomutase: hemL (AB1046_17405).
3) 5-Aminolevulinate <=> Porphobilinogen. 2 5-Aminolevulinate <=> Porphobilinogen + 2 H2O (R00036, EC 4.2.1.24). Catalysed by porphobilinogen synthase: hemB (AB1046_17410).
4) Porphobilinogen <=> Hydroxymethylbilane. 4 Porphobilinogen + H2O <=> Hydroxymethylbilane + 4 Ammonia (R00084, EC 2.5.1.61). Catalysed by hydroxymethylbilane synthase: hemC (AB1046_17420).
5) Hydroxymethylbilane <=> Uroporphyrinogen III. Reaction R03165.
6) Uroporphyrinogen III <=> Precorrin 2. 2 S-Adenosyl-L-methionine + Uroporphyrinogen III <=> 2 S-Adenosyl-L-homocysteine + Precorrin 2 (R03194, EC 2.1.1.107). Catalysed by uroporphyrin-III C-methyltransferase / precorrin-2 dehydrogenase / sirohydrochlorin ferrochelatase: cobA (AB1046_18290), cobA (AB1046_20325).
7) Precorrin 2 <=> Sirohydrochlorin. Precorrin 2 + NAD+ <=> Sirohydrochlorin + NADH + H+ (R03947, EC 1.3.1.76). Catalysed by uroporphyrin-III C-methyltransferase / precorrin-2 dehydrogenase / sirohydrochlorin ferrochelatase: cobA.
8) Sirohydrochlorin <=> Siroheme. Siroheme + 2 H+ <=> Fe2+ + Sirohydrochlorin (R02864, EC 4.99.1.4). Catalysed by uroporphyrin-III C-methyltransferase / precorrin-2 dehydrogenase / sirohydrochlorin ferrochelatase: cobA.

Heme biosynthesis, plants and bacteria, glutamate => heme (module M00121, partly present)
1) L-Glutamate <=> L-Glutamyl-tRNA(Glu). tRNA(Glu) + L-Glutamate + ATP <=> L-Glutamyl-tRNA(Glu) + Diphosphate + AMP (R05578, EC 6.1.1.17). Catalysed by glutamyl-tRNA synthetase: gltX (AB1046_11305).
2) L-Glutamyl-tRNA(Glu) <=> (S)-4-Amino-5-oxopentanoate. Reaction R04109.
3) (S)-4-Amino-5-oxopentanoate <=> 5-Aminolevulinate. Reaction R02272 (hemL), as in step 2 of module M00846.
4) 5-Aminolevulinate <=> Porphobilinogen. Reaction R00036 (hemB), as in step 3 of module M00846.
5) Porphobilinogen <=> Hydroxymethylbilane. Reaction R00084 (hemC), as in step 4 of module M00846.
6) Hydroxymethylbilane <=> Uroporphyrinogen III. Reaction R03165.
7) Uroporphyrinogen III <=> Coproporphyrinogen III. Uroporphyrinogen III <=> Coproporphyrinogen III + 4 CO2 (R03197, EC 4.1.1.37). Catalysed by uroporphyrinogen decarboxylase: hemE (AB1046_17430).
8) Coproporphyrinogen III <=> Protoporphyrinogen IX. Reaction R03220 or R06895.
9) Protoporphyrinogen IX <=> Protoporphyrin. Reaction R03222 or R09489 or R12605.
10) Protoporphyrin <=> Heme. Reaction R00310.

Ornithine-ammonia cycle (module M00978, partly present)
1) Ammonia <=> L-Glutamine. ATP + L-Glutamate + Ammonia <=> ADP + Orthophosphate + L-Glutamine (R00253, EC 6.3.1.2). Catalysed by glutamine synthetase: glnA (AB1046_08685), glnA (AB1046_08800).
2) L-Glutamine <=> Carbamoyl phosphate. 2 ATP + L-Glutamine + HCO3- + H2O <=> 2 ADP + Orthophosphate + L-Glutamate + Carbamoyl phosphate (R00575, EC 6.3.5.5). Catalysed by carbamoyl-phosphate synthase large subunit: carB (AB1046_04090).
3) Carbamoyl phosphate <=> L-Citrulline. Carbamoyl phosphate + L-Ornithine <=> Orthophosphate + L-Citrulline (R01398, EC 2.1.3.3). Catalysed by ornithine carbamoyltransferase: argF (AB1046_01960).
4) L-Citrulline <=> N-(L-Arginino)succinate. Reaction R01954.
5) N-(L-Arginino)succinate <=> L-Arginine. N-(L-Arginino)succinate <=> Fumarate + L-Arginine (R01086, EC 4.3.2.1). Catalysed by argininosuccinate lyase: argH (AB1046_01975).
6) L-Arginine <=> CO2 + Ammonia. L-Arginine + 2 H2O <=> L-Ornithine + CO2 + 2 Ammonia (R13308, EC 3.5.3.27). Catalysed by arginine dihydrolase: ddaH (AB1046_21345).

Adenine ribonucleotide degradation, AMP => Urate (module M00958, partly present)
1) AMP <=> IMP. Reaction R00181.
2) IMP <=> Inosine. IMP + H2O <=> Inosine + Orthophosphate (R01126, EC 3.1.3.5). Catalysed by 5'-nucleotidase: AB1046_17735.
3) From the substrate of step 1: AMP <=> Adenosine. AMP + H2O <=> Adenosine + Orthophosphate (R00183, EC 3.1.3.5). Catalysed by 5'-nucleotidase: AB1046_17735.
4) Adenosine <=> Inosine. Adenosine + H2O <=> Inosine + Ammonia (R01560, EC 3.5.4.4). Catalysed by adenosine deaminase: AB1046_22235; purine-nucleoside/S-methyl-5'-thioadenosine phosphorylase / adenosine deaminase: pgeF (AB1046_01595).
5) Inosine <=> Hypoxanthine. Inosine + Orthophosphate <=> Hypoxanthine + alpha-D-Ribose 1-phosphate (R01863, EC 2.4.2.1). Catalysed by purine-nucleoside/S-methyl-5'-thioadenosine phosphorylase / adenosine deaminase: pgeF.
6) Hypoxanthine <=> Xanthine. Reaction R01768 or R01769.
7) Xanthine <=> Urate. Reaction R02103 or R02107.

Guanine ribonucleotide biosynthesis, IMP => GDP,GTP (module M00050, partly present)
1) IMP <=> Xanthosine 5'-phosphate. IMP + NAD+ + H2O <=> Xanthosine 5'-phosphate + NADH + H+ (R01130, EC 1.1.1.205). Catalysed by IMP dehydrogenase: guaB (AB1046_20165).
2) Xanthosine 5'-phosphate <=> GMP. Reaction R01230 or R01231.
3) GMP <=> GDP. ATP + GMP <=> ADP + GDP (R00332, EC 2.7.4.8). Catalysed by guanylate kinase: gmk (AB1046_04110).
4) GDP <=> GTP. ATP + GDP <=> ADP + GTP (R00330, EC 2.7.4.6). Catalysed by nucleoside-diphosphate kinase: ndk.

Pyrimidine ribonucleotide biosynthesis, UMP => UDP/UTP,CDP/CTP (module M00052, partly present)
1) UMP <=> UDP. ATP + UMP <=> ADP + UDP (R00158, EC 2.7.4.22). Catalysed by uridylate kinase: pyrH (AB1046_00915).
2) UDP <=> UTP. ATP + UDP <=> ADP + UTP (R00156, EC 2.7.4.6). Catalysed by nucleoside-diphosphate kinase: ndk.
3) UTP <=> CTP. Reaction R00571 or R00573.
4) CTP <=> CDP. ATP + CDP <=> ADP + CTP (R00570, EC 2.7.4.6). Catalysed by nucleoside-diphosphate kinase: ndk.

NAD biosynthesis, aspartate => quinolinate => NAD (module M00115, partly present)
1) L-Aspartate <=> Iminoaspartate. Reaction R00481 or R07410 or R07407.
2) Iminoaspartate <=> Quinolinate. Quinolinate + 2 H2O + Orthophosphate <=> Iminoaspartate + Glycerone phosphate (R04292, EC 2.5.1.72). Catalysed by quinolinate synthase: nadA (AB1046_08565).
3) Quinolinate <=> Nicotinate D-ribonucleotide. Nicotinate D-ribonucleotide + Diphosphate + CO2 <=> Quinolinate + 5-Phospho-alpha-D-ribose 1-diphosphate (R03348, EC 2.4.2.19). Catalysed by nicotinate-nucleotide pyrophosphorylase (carboxylating): nadC (AB1046_14275).
4) Nicotinate D-ribonucleotide <=> Deamino-NAD+. ATP + Nicotinate D-ribonucleotide <=> Diphosphate + Deamino-NAD+ (R03005, EC 2.7.7.18). Catalysed by nicotinate-nucleotide adenylyltransferase: nadD (AB1046_10870).
5) Deamino-NAD+ <=> NAD+. Reaction R00189 or R00257.

Pantothenate biosynthesis, valine/L-aspartate => pantothenate (module M00119, partly present)
1) L-Valine <=> 3-Methyl-2-oxobutanoic acid. Reaction R01214.
2) 3-Methyl-2-oxobutanoic acid <=> 2-Dehydropantoate. 5,10-Methylenetetrahydrofolate + 3-Methyl-2-oxobutanoic acid + H2O <=> Tetrahydrofolate + 2-Dehydropantoate (R01226, EC 2.1.2.11). Catalysed by 3-methyl-2-oxobutanoate hydroxymethyltransferase: panB (AB1046_08805).
3) 2-Dehydropantoate <=> (R)-Pantoate. Reaction R02472.
4) New starting compound: L-Aspartate <=> beta-Alanine. L-Aspartate <=> beta-Alanine + CO2 (R00489, EC 4.1.1.11). Catalysed by aspartate 1-decarboxylase: panD (AB1046_14315).
5) (R)-Pantoate + beta-Alanine <=> Pantothenate. ATP + (R)-Pantoate + beta-Alanine <=> AMP + Diphosphate + Pantothenate (R02473, EC 6.3.2.1). Catalysed by pantoate--beta-alanine ligase: panC (AB1046_14320).

Assimilatory sulfate reduction, sulfate => H2S (module M00176, partly present)
1) Sulfate <=> Adenylyl sulfate. ATP + Sulfate <=> Diphosphate + Adenylyl sulfate (R00529, EC 2.7.7.4). Catalysed by sulfate adenylyltransferase subunit 1: cysN (AB1046_12390); sulfate adenylyltransferase subunit 2: cysD (AB1046_12395); sulfate adenylyltransferase: cysC (AB1046_12405).
2) Adenylyl sulfate <=> 3'-Phosphoadenylyl sulfate. Reaction R00509.
3) 3'-Phosphoadenylyl sulfate <=> Sulfite. Thioredoxin + 3'-Phosphoadenylyl sulfate <=> Thioredoxin disulfide + Sulfite + Adenosine 3',5'-bisphosphate (R02021, EC 1.8.4.8). Catalysed by phosphoadenosine phosphosulfate reductase: AB1046_20330.
4) Sulfite <=> Hydrogen sulfide. Hydrogen sulfide + 6 Oxidized ferredoxin + 3 H2O <=> Sulfite + 6 Reduced ferredoxin + 6 H+ (R00859, EC 1.8.7.1). Catalysed by sulfite reductase (ferredoxin): AB1046_20335.

Galactose degradation, Leloir pathway, galactose => alpha-D-glucose-1P (module M00632, partly present)
1) D-Galactose <=> alpha-D-Galactose (R10619, EC 5.1.3.3). Catalysed by aldose 1-epimerase: AB1046_21770.
2) alpha-D-Galactose <=> alpha-D-Galactose 1-phosphate. ATP + alpha-D-Galactose <=> ADP + alpha-D-Galactose 1-phosphate (R01092, EC 2.7.1.6). Catalysed by galactokinase: galK (AB1046_20710).
3) alpha-D-Galactose 1-phosphate + UDP-glucose <=> UDP-alpha-D-galactose + D-Glucose 1-phosphate. Reaction R00955.
4) UDP-alpha-D-galactose <=> UDP-glucose. UDP-glucose <=> UDP-alpha-D-galactose (R00291, EC 5.1.3.2). Catalysed by UDP-glucose 4-epimerase: galE (AB1046_04410).

Trehalose biosynthesis, D-glucose-1P => trehalose (module M00565, partly present)
1) D-Glucose 1-phosphate <=> ADP-glucose. ATP + D-Glucose 1-phosphate <=> Diphosphate + ADP-glucose (R00948, EC 2.7.7.27). Catalysed by glucose-1-phosphate adenylyltransferase: glgC (AB1046_02995).
2) ADP-glucose <=> Amylose. Reaction R02421.
3) Amylose <=> Starch (R02110, EC 2.4.1.18). Catalysed by 1,4-alpha-glucan branching enzyme: glgB (AB1046_11990).
4) Starch <=> Maltodextrin. Starch + n H2O <=> (n+1) Maltodextrin (R11261, EC 3.2.1.68). Catalysed by isoamylase: glgX (AB1046_06970), glgX (AB1046_11860).
5) Maltodextrin <=> 1-alpha-D-[(1->4)-alpha-D-Glucosyl](n-1)-alpha-D-glucopyranoside. Reaction R01824.
6) 1-alpha-D-[(1->4)-alpha-D-Glucosyl](n-1)-alpha-D-glucopyranoside <=> alpha,alpha-Trehalose. Reaction R11256.

Proline metabolism (module M00972, partly present)
1) L-Ornithine <=> L-Glutamate 5-semialdehyde. L-Ornithine + 2-Oxoglutarate <=> L-Glutamate 5-semialdehyde + L-Glutamate (R00667, EC 2.6.1.13). Catalysed by ornithine--oxo-acid transaminase: rocD (AB1046_13930).
2) L-Glutamate 5-semialdehyde <=> (S)-1-Pyrroline-5-carboxylate. L-Glutamate 5-semialdehyde <=> (S)-1-Pyrroline-5-carboxylate + H2O (R03314). Non-enzymatic.
3) (S)-1-Pyrroline-5-carboxylate <=> L-Proline. L-Proline + NAD+ <=> (S)-1-Pyrroline-5-carboxylate + NADH + H+ (R01248, EC 1.5.1.2). Catalysed by pyrroline-5-carboxylate reductase: proC. Alternatively: Reaction R01251 (proC), as in step 4 of module M00015.
4) L-Proline <=> (S)-1-Pyrroline-5-carboxylate. Reaction R01253.

Thiamine biosynthesis, archaea, AIR (+ NAD+) => TMP/TPP (module M00896, partly present)
1) Glycine + NAD+ <=> ADP-5-ethyl-4-methylthiazole-2-carboxylate. Reaction R12026.
2) ADP-5-ethyl-4-methylthiazole-2-carboxylate <=> 2-(2-Carboxy-4-methylthiazol-5-yl)ethyl phosphate. Reaction R10711.
3) New starting compound: Aminoimidazole ribotide <=> 4-Amino-2-methyl-5-(phosphooxymethyl)pyrimidine. Aminoimidazole ribotide + S-Adenosyl-L-methionine <=> 4-Amino-2-methyl-5-(phosphooxymethyl)pyrimidine + 5'-Deoxyadenosine + L-Methionine + Formate + CO (R03472, EC 4.1.99.17). Catalysed by phosphomethylpyrimidine synthase: thiC (AB1046_19655).
4) 4-Amino-2-methyl-5-(phosphooxymethyl)pyrimidine <=> 4-Amino-5-hydroxymethyl-2-methylpyrimidine diphosphate. ATP + 4-Amino-2-methyl-5-(phosphooxymethyl)pyrimidine <=> ADP + 4-Amino-5-hydroxymethyl-2-methylpyrimidine diphosphate (R04509, EC 2.7.4.7). Catalysed by hydroxymethylpyrimidine/phosphomethylpyrimidine kinase: thiD (AB1046_00995).
5) 4-Amino-5-hydroxymethyl-2-methylpyrimidine diphosphate + 2-(2-Carboxy-4-methylthiazol-5-yl)ethyl phosphate <=> Thiamin monophosphate. 4-Amino-5-hydroxymethyl-2-methylpyrimidine diphosphate + 2-(2-Carboxy-4-methylthiazol-5-yl)ethyl phosphate <=> Thiamin monophosphate + Diphosphate + CO2 (R10712, EC 2.5.1.3). Catalysed by thiamine-phosphate pyrophosphorylase: thiE (AB1046_23490).
6) Thiamin monophosphate <=> Thiamin diphosphate. Reaction R00617.

Thiamine salvage pathway, HMP/HET => TMP (module M00899, partly present)
1) 5-(2-Hydroxyethyl)-4-methylthiazole <=> 4-Methyl-5-(2-phosphooxyethyl)thiazole. Reaction R04448.
2) New starting compound: 4-Amino-5-hydroxymethyl-2-methylpyrimidine <=> 4-Amino-2-methyl-5-(phosphooxymethyl)pyrimidine. ATP + 4-Amino-5-hydroxymethyl-2-methylpyrimidine <=> ADP + 4-Amino-2-methyl-5-(phosphooxymethyl)pyrimidine (R03471, EC 2.7.1.49). Catalysed by hydroxymethylpyrimidine/phosphomethylpyrimidine kinase: thiD.
3) 4-Amino-2-methyl-5-(phosphooxymethyl)pyrimidine <=> 4-Amino-5-hydroxymethyl-2-methylpyrimidine diphosphate. Reaction R04509 (thiD), as in step 4 of module M00896.
4) 4-Amino-5-hydroxymethyl-2-methylpyrimidine diphosphate + 4-Methyl-5-(2-phosphooxyethyl)thiazole <=> Thiamin monophosphate. 4-Amino-5-hydroxymethyl-2-methylpyrimidine diphosphate + 4-Methyl-5-(2-phosphooxyethyl)thiazole <=> Diphosphate + Thiamin monophosphate (R03223, EC 2.5.1.3). Catalysed by thiamine-phosphate pyrophosphorylase: thiE.

Glycogen degradation, glycogen => glucose-6P (module M00855, partly present)
1) Starch <=> D-Glucose 1-phosphate. Starch + Orthophosphate <=> Amylose + D-Glucose 1-phosphate (R02111, EC 2.4.1.1). Catalysed by glycogen phosphorylase: glgP (AB1046_11970); 4-alpha-glucanotransferase: malQ (AB1046_23230).
2) D-Glucose 1-phosphate <=> D-Glucose 6-phosphate (R08639, EC 5.4.2.2). Catalysed by phosphoglucomutase: pgm (AB1046_15685).

Guanine ribonucleotide degradation, GMP => Urate (module M00959, partly present)
1) GMP <=> Guanosine. GMP + H2O <=> Guanosine + Orthophosphate (R01227, EC 3.1.3.5). Catalysed by 5'-nucleotidase: AB1046_17735.
2) Guanosine <=> Guanine. Guanosine + Orthophosphate <=> Guanine + alpha-D-Ribose 1-phosphate (R02147, EC 2.4.2.1). Catalysed by purine-nucleoside/S-methyl-5'-thioadenosine phosphorylase / adenosine deaminase: pgeF.
3) Guanine <=> Xanthine. Reaction R01676.
4) Xanthine <=> Urate. Reaction R02103 or R02107.

Further reactions
* Acetyl-[acyl-carrier protein] + Malonyl-[acyl-carrier protein] <=> Acetoacetyl-[acp]. Acetyl-[acyl-carrier protein] + Malonyl-[acyl-carrier protein] <=> Acetoacetyl-[acp] + CO2 + Acyl-carrier protein (R04355, EC 2.3.1.179). Catalysed by 3-oxoacyl-[acyl-carrier-protein] synthase II: fabF (AB1046_09380).
* Butyryl-[acp] + Malonyl-[acyl-carrier protein] <=> 3-Oxohexanoyl-[acp]. Butyryl-[acp] + Malonyl-[acyl-carrier protein] <=> 3-Oxohexanoyl-[acp] + CO2 + Acyl-carrier protein (R04952, EC 2.3.1.179). Catalysed by 3-oxoacyl-[acyl-carrier-protein] synthase II: fabF.
* Hexanoyl-[acp] + Malonyl-[acyl-carrier protein] <=> 3-Oxooctanoyl-[acp]. Hexanoyl-[acp] + Malonyl-[acyl-carrier protein] <=> 3-Oxooctanoyl-[acp] + CO2 + Acyl-carrier protein (R04957, EC 2.3.1.179). Catalysed by 3-oxoacyl-[acyl-carrier-protein] synthase II: fabF.
* Octanoyl-[acp] + Malonyl-[acyl-carrier protein] <=> 3-Oxodecanoyl-[acp]. Octanoyl-[acp] + Malonyl-[acyl-carrier protein] <=> 3-Oxodecanoyl-[acp] + CO2 + Acyl-carrier protein (R04960, EC 2.3.1.179). Catalysed by 3-oxoacyl-[acyl-carrier-protein] synthase II: fabF.
* Decanoyl-[acp] + Malonyl-[acyl-carrier protein] <=> 3-Oxododecanoyl-[acp]. Decanoyl-[acp] + Malonyl-[acyl-carrier protein] <=> 3-Oxododecanoyl-[acp] + CO2 + Acyl-carrier protein (R04963, EC 2.3.1.179). Catalysed by 3-oxoacyl-[acyl-carrier-protein] synthase II: fabF.
* Dodecanoyl-[acyl-carrier protein] + Malonyl-[acyl-carrier protein] <=> 3-Oxotetradecanoyl-[acp]. Dodecanoyl-[acyl-carrier protein] + Malonyl-[acyl-carrier protein] <=> 3-Oxotetradecanoyl-[acp] + CO2 + Acyl-carrier protein (R04726, EC 2.3.1.179). Catalysed by 3-oxoacyl-[acyl-carrier-protein] synthase II: fabF.
* Tetradecanoyl-[acp] + Malonyl-[acyl-carrier protein] <=> 3-Oxohexadecanoyl-[acp]. Tetradecanoyl-[acp] + Malonyl-[acyl-carrier protein] <=> 3-Oxohexadecanoyl-[acp] + CO2 + Acyl-carrier protein (R04968, EC 2.3.1.179). Catalysed by 3-oxoacyl-[acyl-carrier-protein] synthase II: fabF.
* Long-chain trans-2-enoyl-[acyl-carrier protein] => Long-chain acyl-[acyl-carrier protein]. Long-chain acyl-[acyl-carrier protein] + NAD+ <=> Long-chain trans-2-enoyl-[acyl-carrier protein] + NADH + H+ (R13261, EC 1.3.1.118). Catalysed by meromycolic acid enoyl-[acyl-carrier protein] reductase: fabI (AB1046_02980).
* Very-long-chain trans-2-enoyl-[acyl-carrier protein] => Very-long-chain acyl-[acyl-carrier protein]. Very-long-chain acyl-[acyl-carrier protein] + NAD+ <=> Very-long-chain trans-2-enoyl-[acyl-carrier protein] + NADH + H+ (R13265, EC 1.3.1.118). Catalysed by meromycolic acid enoyl-[acyl-carrier protein] reductase: fabI.
* Ultra-long-chain mono-unsaturated trans-2-enoyl-[acyl-carrier protein] <=> Ultra-long-chain mono-unsaturated acyl-[acyl-carrier protein]. Ultra-long-chain mono-unsaturated acyl-[acyl-carrier protein] + NAD+ <=> Ultra-long-chain mono-unsaturated trans-2-enoyl-[acyl-carrier protein] + NADH + H+ (R13269, EC 1.3.1.118). Catalysed by meromycolic acid enoyl-[acyl-carrier protein] reductase: fabI.
* Ultra-long-chain di-unsaturated trans-2-enoyl-[acyl-carrier protein] <=> Ultra-long-chain di-unsaturated acyl-[acyl-carrier protein]. Ultra-long-chain di-unsaturated acyl-[acyl-carrier protein] + NAD+ <=> Ultra-long-chain di-unsaturated trans-2-enoyl-[acyl-carrier protein] + NADH + H+ (R13273, EC 1.3.1.118). Catalysed by meromycolic acid enoyl-[acyl-carrier protein] reductase: fabI.
* 3-Oxo-OPC8-CoA <=> OPC6-CoA. OPC6-CoA + Acetyl-CoA <=> CoA + 3-Oxo-OPC8-CoA (R07891, EC 2.3.1.16). Catalysed by acetyl-CoA acyltransferase: AB1046_07025.
* 3-Oxo-OPC6-CoA <=> OPC4-CoA. OPC4-CoA + Acetyl-CoA <=> CoA + 3-Oxo-OPC6-CoA (R07895, EC 2.3.1.16). Catalysed by acetyl-CoA acyltransferase: AB1046_07025.
* 3-Oxo-OPC4-CoA <=> (+)-7-Isojasmonic acid CoA. (+)-7-Isojasmonic acid CoA + Acetyl-CoA <=> CoA + 3-Oxo-OPC4-CoA (R07899, EC 2.3.1.16). Catalysed by acetyl-CoA acyltransferase: AB1046_07025.
* 2-Oxoglutarate <=> L-Glutamate. L-Glutamate + NADP+ + H2O <=> 2-Oxoglutarate + Ammonia + NADPH + H+ (R00248, EC 1.4.1.13). Catalysed by glutamate synthase (NADPH) large chain: gltB (AB1046_06140).
* GTP <=> Formamidopyrimidine nucleoside triphosphate. GTP + H2O <=> Formamidopyrimidine nucleoside triphosphate (R00428, EC 3.5.4.16). Catalysed by GTP cyclohydrolase IA: folE (AB1046_14355).
* Formamidopyrimidine nucleoside triphosphate <=> 2,5-Diaminopyrimidine nucleoside triphosphate. Formamidopyrimidine nucleoside triphosphate + H2O <=> 2,5-Diaminopyrimidine nucleoside triphosphate + Formate (R05046, EC 3.5.4.16). Catalysed by GTP cyclohydrolase IA: folE.
* 2,5-Diaminopyrimidine nucleoside triphosphate <=> 2,5-Diamino-6-(5'-triphosphoryl-3',4'-trihydroxy-2'-oxopentyl)-amino-4-oxopyrimidine (R05048, EC 3.5.4.16). Catalysed by GTP cyclohydrolase IA: folE.
* 2,5-Diamino-6-(5'-triphosphoryl-3',4'-trihydroxy-2'-oxopentyl)-amino-4-oxopyrimidine <=> 7,8-Dihydroneopterin 3'-triphosphate. 7,8-Dihydroneopterin 3'-triphosphate + H2O <=> 2,5-Diamino-6-(5'-triphosphoryl-3',4'-trihydroxy-2'-oxopentyl)-amino-4-oxopyrimidine (R04639, EC 3.5.4.16). Catalysed by GTP cyclohydrolase IA: folE.
* 6-(Hydroxymethyl)-7,8-dihydropterin <=> Dihydropteroate. 6-(Hydroxymethyl)-7,8-dihydropterin + 4-Aminobenzoate <=> Dihydropteroate + H2O (R03066, EC 2.5.1.15). Catalysed by dihydropteroate synthase: folP (AB1046_14350).
* 6-Hydroxymethyl-7,8-dihydropterin diphosphate <=> Dihydropteroate. 6-Hydroxymethyl-7,8-dihydropterin diphosphate + 4-Aminobenzoate <=> Diphosphate + Dihydropteroate (R03067, EC 2.5.1.15). Catalysed by dihydropteroate synthase: folP.
* Dihydropteroate <=> Dihydrofolate. ATP + Dihydropteroate + L-Glutamate <=> ADP + Orthophosphate + Dihydrofolate (R02237, EC 6.3.2.12, 6.3.2.17). Catalysed by dihydrofolate synthase / folylpolyglutamate synthase: AB1046_00745.
* L-Methionine <=> S-Adenosyl-L-methionine. Orthophosphate + Diphosphate + S-Adenosyl-L-methionine <=> ATP + L-Methionine + H2O (R00177, EC 2.5.1.6). Catalysed by S-adenosylmethionine synthetase: metK (AB1046_04125).
* 5'-Methylthioadenosine <=> 5-Methylthio-D-ribose. 5'-Methylthioadenosine + H2O <=> Adenine + 5-Methylthio-D-ribose (R01401, EC 3.2.2.9). Catalysed by adenosylhomocysteine nucleosidase: mtnN (AB1046_09105).
* 5'-Methylthioadenosine <=> S-Methyl-5-thio-D-ribose 1-phosphate. 5'-Methylthioadenosine + Orthophosphate <=> Adenine + S-Methyl-5-thio-D-ribose 1-phosphate (R01402, EC 2.4.2.28). Catalysed by purine-nucleoside/S-methyl-5'-thioadenosine phosphorylase / adenosine deaminase: pgeF.
